Mergem of draft translated to metanetx (mergem v1.1.0) (natJimenez/eukaryo_methods): Transport (part 4 of 19)
Organism: an organism or community that the file does not name
2064 reactions and 381 genes.
The model file names no subsystems; reactions are grouped by the subsystem or pathway that their identifiers have in BiGG, VMH, KEGG or MetaCyc, so a group may be only a fragment of its pathway.

reaction | equation | compartment | EC | gene rule | PMID
MNXR105700: Y+LAT2 Utilized transport | Sodium [extracellular] + L-Phenylalanine [extracellular] + L-Valine [cytosol] → Sodium [cytosol] + L-Phenylalanine [cytosol] + L-Valine [extracellular] | several | - | gp___ONE____ZERO____ZERO____SEVEN____SIX____ZERO____FOUR____ZERO____THREE__ | -
MNXR105775: Y+LAT2 Utilized transport | Sodium [extracellular] + L-Phenylalanine [cytosol] + L-Valine [extracellular] → Sodium [cytosol] + L-Phenylalanine [extracellular] + L-Valine [cytosol] | several | - | gp___ONE____ZERO____ZERO____SEVEN____SIX____ZERO____FOUR____ZERO____THREE__ | -
MNXR105715: Y+LAT2 Utilized transport | Sodium [extracellular] + L-Tyrosine [extracellular] + L-Valine [cytosol] → Sodium [cytosol] + L-Tyrosine [cytosol] + L-Valine [extracellular] | several | - | gp___ONE____ZERO____ZERO____SEVEN____SIX____ZERO____FOUR____ZERO____THREE__ | -
MNXR105776: Y+LAT2 Utilized transport | Sodium [extracellular] + L-Tyrosine [cytosol] + L-Valine [extracellular] → Sodium [cytosol] + L-Tyrosine [extracellular] + L-Valine [cytosol] | several | - | gp___ONE____ZERO____ZERO____SEVEN____SIX____ZERO____FOUR____ZERO____THREE__ | -
MNXR105726: Y+LAT2 Utilized transport | L-Cysteine [extracellular] + Sodium [extracellular] + L-Valine [cytosol] → Sodium [cytosol] + L-Cysteine [cytosol] + L-Valine [extracellular] | several | - | gp___ONE____ZERO____ZERO____SEVEN____SIX____ZERO____FOUR____ZERO____THREE__ | -
MNXR105777: Y+LAT2 Utilized transport | L-Cysteine [cytosol] + Sodium [extracellular] + L-Valine [extracellular] → L-Cysteine [extracellular] + Sodium [cytosol] + L-Valine [cytosol] | several | - | gp___ONE____ZERO____ZERO____SEVEN____SIX____ZERO____FOUR____ZERO____THREE__ | -
MNXR105766: Y+LAT2 Utilized transport | L-Asparagine [extracellular] + Sodium [extracellular] + L-Valine [cytosol] → L-Asparagine [cytosol] + Sodium [cytosol] + L-Valine [extracellular] | several | - | gp___ONE____ZERO____ZERO____SEVEN____SIX____ZERO____FOUR____ZERO____THREE__ | -
MNXR105599: Amino Acid-Polyamine-Organocation (APC) TCDB:2.A.3.8.1 | L-Homoserine [cytosol] + L-Asparagine [extracellular] ⇌ L-Asparagine [cytosol] + L-Homoserine [extracellular] | several | - | gp___ONE____ZERO____ZERO____SEVEN____SIX____EIGHT____SIX____SIX____SEVEN__ | -
MNXR105600: Amino Acid-Polyamine-Organocation (APC) TCDB:2.A.3.8.1 | L-Asparagine [extracellular] + L-Isoleucine [cytosol] ⇌ L-Asparagine [cytosol] + L-Isoleucine [extracellular] | several | - | gp___ONE____ZERO____ZERO____SEVEN____SIX____EIGHT____SIX____SIX____SEVEN__ | -
MNXR105624: Y+LAT2 Utilized transport | L-Asparagine [cytosol] + Glycine [extracellular] + Sodium [extracellular] → L-Asparagine [extracellular] + Glycine [cytosol] + Sodium [cytosol] | several | - | gp___ONE____ZERO____ZERO____SEVEN____SIX____ZERO____FOUR____ZERO____THREE__ | -
MNXR105759: Y+LAT2 Utilized transport | Sodium [extracellular] + Glycine [cytosol] + L-Asparagine [extracellular] → L-Asparagine [cytosol] + Sodium [cytosol] + Glycine [extracellular] | several | - | gp___ONE____ZERO____ZERO____SEVEN____SIX____ZERO____FOUR____ZERO____THREE__ | -
MNXR105669: Y+LAT2 Utilized transport | Sodium [extracellular] + L-Asparagine [cytosol] + L-Methionine [extracellular] → L-Asparagine [extracellular] + L-Methionine [cytosol] + Sodium [cytosol] | several | - | gp___ONE____ZERO____ZERO____SEVEN____SIX____ZERO____FOUR____ZERO____THREE__ | -
MNXR105760: Y+LAT2 Utilized transport | L-Asparagine [extracellular] + L-Methionine [cytosol] + Sodium [extracellular] → L-Asparagine [cytosol] + L-Methionine [extracellular] + Sodium [cytosol] | several | - | gp___ONE____ZERO____ZERO____SEVEN____SIX____ZERO____FOUR____ZERO____THREE__ | -
MNXR105684: Y+LAT2 Utilized transport | L-Asparagine [cytosol] + Sodium [extracellular] + L-Tryptophan [extracellular] → L-Asparagine [extracellular] + Sodium [cytosol] + L-Tryptophan [cytosol] | several | - | gp___ONE____ZERO____ZERO____SEVEN____SIX____ZERO____FOUR____ZERO____THREE__ | -
MNXR105761: Y+LAT2 Utilized transport | L-Asparagine [extracellular] + Sodium [extracellular] + L-Tryptophan [cytosol] → L-Asparagine [cytosol] + Sodium [cytosol] + L-Tryptophan [extracellular] | several | - | gp___ONE____ZERO____ZERO____SEVEN____SIX____ZERO____FOUR____ZERO____THREE__ | -
MNXR105699: Y+LAT2 Utilized transport | L-Asparagine [cytosol] + Sodium [extracellular] + L-Phenylalanine [extracellular] → L-Asparagine [extracellular] + Sodium [cytosol] + L-Phenylalanine [cytosol] | several | - | gp___ONE____ZERO____ZERO____SEVEN____SIX____ZERO____FOUR____ZERO____THREE__ | -
MNXR105762: Y+LAT2 Utilized transport | Sodium [extracellular] + L-Asparagine [extracellular] + L-Phenylalanine [cytosol] → Sodium [cytosol] + L-Asparagine [cytosol] + L-Phenylalanine [extracellular] | several | - | gp___ONE____ZERO____ZERO____SEVEN____SIX____ZERO____FOUR____ZERO____THREE__ | -
MNXR105714: Y+LAT2 Utilized transport | L-Asparagine [cytosol] + Sodium [extracellular] + L-Tyrosine [extracellular] → L-Asparagine [extracellular] + Sodium [cytosol] + L-Tyrosine [cytosol] | several | - | gp___ONE____ZERO____ZERO____SEVEN____SIX____ZERO____FOUR____ZERO____THREE__ | -
MNXR105763: Y+LAT2 Utilized transport | L-Asparagine [extracellular] + Sodium [extracellular] + L-Tyrosine [cytosol] → L-Asparagine [cytosol] + Sodium [cytosol] + L-Tyrosine [extracellular] | several | - | gp___ONE____ZERO____ZERO____SEVEN____SIX____ZERO____FOUR____ZERO____THREE__ | -
MNXR105780: Y+LAT2 Utilized transport | Sodium [extracellular] + L-Asparagine [cytosol] + L-Valine [extracellular] → Sodium [cytosol] + L-Asparagine [extracellular] + L-Valine [cytosol] | several | - | gp___ONE____ZERO____ZERO____SEVEN____SIX____ZERO____FOUR____ZERO____THREE__ | -
MNXR105767: Y+LAT2 Utilized transport | L-Asparagine [extracellular] + L-Homoserine [cytosol] + Sodium [extracellular] → L-Asparagine [cytosol] + L-Homoserine [extracellular] + Sodium [cytosol] | several | - | gp___ONE____ZERO____ZERO____SEVEN____SIX____ZERO____FOUR____ZERO____THREE__ | -
MNXR105805: Y+LAT2 Utilized transport | L-Asparagine [cytosol] + L-Homoserine [extracellular] + Sodium [extracellular] → L-Asparagine [extracellular] + L-Homoserine [cytosol] + Sodium [cytosol] | several | - | gp___ONE____ZERO____ZERO____SEVEN____SIX____ZERO____FOUR____ZERO____THREE__ | -
MNXR105768: Y+LAT2 Utilized transport | L-Asparagine [extracellular] + L-Isoleucine [cytosol] + Sodium [extracellular] → L-Asparagine [cytosol] + L-Isoleucine [extracellular] + Sodium [cytosol] | several | - | gp___ONE____ZERO____ZERO____SEVEN____SIX____ZERO____FOUR____ZERO____THREE__ | -
MNXR105820: Y+LAT2 Utilized transport | L-Asparagine [cytosol] + L-Isoleucine [extracellular] + Sodium [extracellular] → L-Asparagine [extracellular] + L-Isoleucine [cytosol] + Sodium [cytosol] | several | - | gp___ONE____ZERO____ZERO____SEVEN____SIX____ZERO____FOUR____ZERO____THREE__ | -
MNXR105878: Y+LAT2 Utilized transport | Sodium [extracellular] + L-Asparagine [extracellular] + L-Lysine [cytosol] → L-Asparagine [cytosol] + L-Lysine [extracellular] + Sodium [cytosol] | several | - | gp___ONE____ZERO____ZERO____SEVEN____SIX____ZERO____FOUR____ZERO____THREE__ | -
MNXR105914: Amino Acid-Polyamine-Organocation (APC) TCDB:2.A.3.8.15 | L-Asparagine [cytosol] + L-Lysine [extracellular] → L-Asparagine [extracellular] + L-Lysine [cytosol] | several | - | gp___ONE____ZERO____ZERO____SEVEN____FIVE____NINE____SIX____ONE____TWO__ | -
MNXR105879: Y+LAT2 Utilized transport | L-Arginine [cytosol] + L-Asparagine [extracellular] + Sodium [extracellular] → L-Arginine [extracellular] + L-Asparagine [cytosol] + Sodium [cytosol] | several | - | gp___ONE____ZERO____ZERO____SEVEN____SIX____ZERO____FOUR____ZERO____THREE__ | -
MNXR105930: Amino Acid-Polyamine-Organocation (APC) TCDB:2.A.3.8.15 | L-Arginine [extracellular] + L-Asparagine [cytosol] → L-Arginine [cytosol] + L-Asparagine [extracellular] | several | - | gp___ONE____ZERO____ZERO____SEVEN____FIVE____NINE____SIX____ONE____TWO__ | -
MNXR105880: Y+LAT2 Utilized transport | L-Asparagine [extracellular] + Sodium [extracellular] + Ornithine [cytosol] → L-Asparagine [cytosol] + Sodium [cytosol] + Ornithine [extracellular] | several | - | gp___ONE____ZERO____ZERO____SEVEN____SIX____ZERO____FOUR____ZERO____THREE__ | -
MNXR105944: Amino Acid-Polyamine-Organocation (APC) TCDB:2.A.3.8.15 | L-Asparagine [cytosol] + Ornithine [extracellular] → L-Asparagine [extracellular] + Ornithine [cytosol] | several | - | gp___ONE____ZERO____ZERO____SEVEN____FIVE____NINE____SIX____ONE____TWO__ | -
MNXR105882: Y+LAT2 Utilized transport | L-Asparagine [extracellular] + L-Citrulline [cytosol] + Sodium [extracellular] → L-Asparagine [cytosol] + L-Citrulline [extracellular] + Sodium [cytosol] | several | - | gp___ONE____ZERO____ZERO____SEVEN____SIX____ZERO____FOUR____ZERO____THREE__ | -
MNXR105976: Amino Acid-Polyamine-Organocation (APC) TCDB:2.A.3.8.15 | L-Asparagine [cytosol] + L-Citrulline [extracellular] → L-Asparagine [extracellular] + L-Citrulline [cytosol] | several | - | gp___ONE____ZERO____ZERO____SEVEN____FIVE____NINE____SIX____ONE____TWO__ | -
MNXR96069: Major Facilitator(MFS) TCDB:2.A.1.44.1 | L-Asparagine [extracellular] ⇌ L-Asparagine [cytosol] | several | - | gp___ONE____ZERO____ZERO____SEVEN____FIVE____SEVEN____SIX____ONE____SEVEN__ | -
MNXR96735: Citrulline transport via diffusion, mitochondria | L-Citrulline [mitochondrion] ⇌ L-Citrulline [cytosol] | several | - | gp___ONE____ZERO____ZERO____SEVEN____SEVEN____THREE____ZERO____TWO____FOUR__ | -
MNXR102226: Ornithine mitochondrial transport exchange with citruline | L-Citrulline [cytosol] + H+ [cytosol] + Ornithine [mitochondrion] ⇌ L-Citrulline [mitochondrion] + H+ [mitochondrion] + Ornithine [cytosol] | several | - | gp___ONE____ZERO____ZERO____SEVEN____SEVEN____THREE____ZERO____TWO____FOUR__ | -
MNXR95946: Arginine/ornithine antiporter | Ornithine [cytosol] + L-Arginine [extracellular] ⇌ Ornithine [extracellular] + L-Arginine [cytosol] | several | - | gp___ONE____ZERO____ZERO____SEVEN____SIX____ZERO____FOUR____ZERO____THREE__ | -
MNXR95951: ARGtiDF | L-Arginine [extracellular] ⇌ L-Arginine [cytosol] | several | - | gp___ONE____ZERO____ZERO____SIX____EIGHT____NINE____ONE____SEVEN____SIX__ or gp___ONE____ZERO____ZERO____SEVEN____SEVEN____TWO____SIX____ONE____SEVEN__ or gp___ONE____ZERO____ZERO____SEVEN____SEVEN____ONE____EIGHT____TWO____NINE__ | -
MNXR95954: Arginine mitochondrial transport via ornithine carrier | H+ [mitochondrion] + L-Arginine [cytosol] ⇌ H+ [cytosol] + L-Arginine [mitochondrion] | several | - | gp___ONE____ZERO____ZERO____SEVEN____SEVEN____THREE____ZERO____TWO____FOUR__ | -
MNXR100264: Transport of Glutamine by y+LAT1 or y+LAT2 with co-transporter of h in small intestine and kidney | L-Arginine [cytosol] + L-Glutamine [extracellular] + H+ [extracellular] → L-Arginine [extracellular] + L-Glutamine [cytosol] + H+ [cytosol] | several | - | (gp___ONE____ZERO____ZERO____SIX____EIGHT____NINE____THREE____ONE____FIVE__ and gp___ONE____ZERO____ZERO____SEVEN____SIX____ZERO____FOUR____ZERO____THREE__) or (gp___ONE____ZERO____ZERO____SIX____EIGHT____NINE____THREE____ONE____FIVE__ and gp___ONE____ZERO____ZERO____SEVEN____SIX____EIGHT____TWO____FIVE____EIGHT__) | -
MNXR96998: L-cysteine/L-glutamine Na-dependent exchange (Cys-L in) | L-Cysteine [extracellular] + L-Glutamine [cytosol] + Sodium [extracellular] → L-Cysteine [cytosol] + L-Glutamine [extracellular] + Sodium [cytosol] | several | - | gp___ONE____ZERO____ZERO____SEVEN____SIX____THREE____NINE____ZERO____TWO__ | -
MNXR100248: Transport of L-Glutamine into the intestinal cells by ATB0 transporter | Chloride [extracellular] + L-Glutamine [extracellular] + 2 Sodium [extracellular] → Chloride [cytosol] + L-Glutamine [cytosol] + 2 Sodium [cytosol] | several | - | gp___ONE____ZERO____ZERO____SEVEN____FIVE____ONE____ONE____NINE____FOUR__ | -
MNXR100260: L-glutamine transport via diffusion | L-Glutamine [extracellular] ⇌ L-Glutamine [cytosol] | several | - | gp___ONE____ZERO____ZERO____SEVEN____FIVE____SEVEN____SIX____ONE____SEVEN__ | -
MNXR100263: Glutamine transport (Na, H coupled) | L-Glutamine [extracellular] + H+ [cytosol] + 2 Sodium [extracellular] ⇌ L-Glutamine [cytosol] + H+ [extracellular] + 2 Sodium [cytosol] | several | - | gp___ONE____ZERO____ZERO____SEVEN____SIX____SEVEN____ZERO____NINE____EIGHT__ or gp___ONE____ZERO____ZERO____SEVEN____FIVE____FOUR____FIVE____ZERO____FOUR__ | -
MNXR104336: D-Serine/Glutamine reversible exchange | L-Glutamine [cytosol] + D-Serine [extracellular] ⇌ L-Glutamine [extracellular] + D-Serine [cytosol] | several | - | gp___ONE____ZERO____ZERO____SIX____EIGHT____NINE____THREE____ONE____FIVE__ or gp___ONE____ZERO____ZERO____SEVEN____SIX____NINE____NINE____ZERO____FIVE__ | -
MNXR157781: Glutamine Transport by B0At3 | Chloride [extracellular] + L-Glutamine [extracellular] + Sodium [extracellular] → Chloride [cytosol] + L-Glutamine [cytosol] + Sodium [cytosol] | several | - | gp___ONE____ZERO____ZERO____SEVEN____SIX____TWO____EIGHT____SEVEN____ONE__ or gp___ONE____ZERO____ZERO____SEVEN____SEVEN____TWO____TWO____FIVE____SEVEN__ | -
MNXR104340: L-serine/L-glutamine Na-dependent exchange (Ser-L in) | Sodium [extracellular] + L-Glutamine [cytosol] + L-Serine [extracellular] → Sodium [cytosol] + L-Glutamine [extracellular] + L-Serine [cytosol] | several | - | gp___ONE____ZERO____ZERO____SEVEN____SIX____THREE____NINE____ZERO____TWO__ | -
MNXR100249: L-cysteine/L-glutamine Na-dependent exchange (Gln-L in) | L-Cysteine [cytosol] + L-Glutamine [extracellular] + Sodium [extracellular] → L-Cysteine [extracellular] + L-Glutamine [cytosol] + Sodium [cytosol] | several | - | gp___ONE____ZERO____ZERO____SEVEN____SIX____THREE____NINE____ZERO____TWO__ | -
MNXR104341: L-Serine/Glutamine reversible exchange | L-Glutamine [cytosol] + L-Serine [extracellular] ⇌ L-Glutamine [extracellular] + L-Serine [cytosol] | several | - | gp___ONE____ZERO____ZERO____SIX____EIGHT____NINE____THREE____ONE____FIVE__ or gp___ONE____ZERO____ZERO____SEVEN____SIX____NINE____NINE____ZERO____FIVE__ | -
MNXR100251: L-serine/L-glutamine Na-dependent exchange (Gln-L in) | L-Glutamine [extracellular] + Sodium [extracellular] + L-Serine [cytosol] → L-Glutamine [cytosol] + Sodium [cytosol] + L-Serine [extracellular] | several | - | gp___ONE____ZERO____ZERO____SEVEN____SIX____THREE____NINE____ZERO____TWO__ | -
MNXR105529: Amino Acid-Polyamine-Organocation (APC) TCDB:2.A.3.8.1 | L-Glutamine [extracellular] + L-Methionine [cytosol] ⇌ L-Glutamine [cytosol] + L-Methionine [extracellular] | several | - | gp___ONE____ZERO____ZERO____SEVEN____SIX____EIGHT____SIX____SIX____SEVEN__ | -
MNXR105530: Amino Acid-Polyamine-Organocation (APC) TCDB:2.A.3.8.1 | L-Glutamine [extracellular] + L-Tryptophan [cytosol] ⇌ L-Glutamine [cytosol] + L-Tryptophan [extracellular] | several | - | gp___ONE____ZERO____ZERO____SEVEN____SIX____EIGHT____SIX____SIX____SEVEN__ | -
MNXR105531: Amino Acid-Polyamine-Organocation (APC) TCDB:2.A.3.8.1 | L-Glutamine [extracellular] + L-Phenylalanine [cytosol] ⇌ L-Glutamine [cytosol] + L-Phenylalanine [extracellular] | several | - | gp___ONE____ZERO____ZERO____SEVEN____SIX____EIGHT____SIX____SIX____SEVEN__ | -
MNXR105532: Amino Acid-Polyamine-Organocation (APC) TCDB:2.A.3.8.1 | L-Glutamine [extracellular] + L-Tyrosine [cytosol] ⇌ L-Glutamine [cytosol] + L-Tyrosine [extracellular] | several | - | gp___ONE____ZERO____ZERO____SEVEN____SIX____EIGHT____SIX____SIX____SEVEN__ | -
MNXR105537: Amino Acid-Polyamine-Organocation (APC) TCDB:2.A.3.8.1 | L-Glutamine [extracellular] + L-Homoserine [cytosol] ⇌ L-Glutamine [cytosol] + L-Homoserine [extracellular] | several | - | gp___ONE____ZERO____ZERO____SEVEN____SIX____EIGHT____SIX____SIX____SEVEN__ | -
MNXR105527: Amino Acid-Polyamine-Organocation (APC) TCDB:2.A.3.8.1 | L-Alanine [extracellular] + L-Homoserine [cytosol] ⇌ L-Alanine [cytosol] + L-Homoserine [extracellular] | several | - | gp___ONE____ZERO____ZERO____SEVEN____SIX____EIGHT____SIX____SIX____SEVEN__ | -
MNXR105528: Amino Acid-Polyamine-Organocation (APC) TCDB:2.A.3.8.1 | L-Alanine [extracellular] + L-Isoleucine [cytosol] ⇌ L-Alanine [cytosol] + L-Isoleucine [extracellular] | several | - | gp___ONE____ZERO____ZERO____SEVEN____SIX____EIGHT____SIX____SIX____SEVEN__ | -
MNXR100815: Transport of L-Isoleucine into the intestinal cells by ATB0 transporter | Chloride [extracellular] + L-Isoleucine [extracellular] + 2 Sodium [extracellular] → Chloride [cytosol] + L-Isoleucine [cytosol] + 2 Sodium [cytosol] | several | - | gp___ONE____ZERO____ZERO____SEVEN____FIVE____ONE____ONE____NINE____FOUR__ | -
MNXR100819: Transport of L-Isoleucine into the cell and efflux of L-Phenylalanine out of the cell by LAT2 on the basolateral surfaces of kidney and intestine and Amino Acid-Polyamine-Organocation (APC) TCDB:2.A.3.8.1 | L-Isoleucine [extracellular] + L-Phenylalanine [cytosol] ⇌ L-Isoleucine [cytosol] + L-Phenylalanine [extracellular] | several | - | gp___ONE____ZERO____ZERO____SEVEN____SIX____EIGHT____SIX____SIX____SEVEN__ | -
MNXR100824: L-isoleucine transport via diffusion (extracellular to cytosol) | L-Isoleucine [extracellular] ⇌ L-Isoleucine [cytosol] | several | - | gp___ONE____ZERO____ZERO____SEVEN____FIVE____SEVEN____SIX____ONE____SEVEN__ or gp___ONE____ZERO____ZERO____SEVEN____SIX____SEVEN____SEVEN____THREE____ZERO__ | -
MNXR105515: Amino Acid-Polyamine-Organocation (APC) TCDB:2.A.3.8.1 | Glycine [extracellular] + L-Isoleucine [cytosol] ⇌ Glycine [cytosol] + L-Isoleucine [extracellular] | several | - | gp___ONE____ZERO____ZERO____SEVEN____SIX____EIGHT____SIX____SIX____SEVEN__ | -
MNXR158987: Iso-Leucine Transport by B0At3 | Chloride [extracellular] + L-Isoleucine [extracellular] + Sodium [extracellular] → Chloride [cytosol] + L-Isoleucine [cytosol] + Sodium [cytosol] | several | - | gp___ONE____ZERO____ZERO____SEVEN____SIX____TWO____EIGHT____SEVEN____ONE__ or gp___ONE____ZERO____ZERO____SEVEN____SEVEN____TWO____TWO____FIVE____SEVEN__ | -
MNXR105538: Amino Acid-Polyamine-Organocation (APC) TCDB:2.A.3.8.1 | L-Glutamine [extracellular] + L-Isoleucine [cytosol] ⇌ L-Glutamine [cytosol] + L-Isoleucine [extracellular] | several | - | gp___ONE____ZERO____ZERO____SEVEN____SIX____EIGHT____SIX____SIX____SEVEN__ | -
MNXR100823: L-isoleucine transport in via sodium symport | L-Isoleucine [extracellular] + Sodium [extracellular] → L-Isoleucine [cytosol] + Sodium [cytosol] | several | - | gp___ONE____ZERO____ZERO____SEVEN____FIVE____ONE____ONE____NINE____FOUR__ or (gp___ONE____ZERO____ZERO____SEVEN____SIX____TWO____TWO____EIGHT____EIGHT__ and gp___ONE____ZERO____ZERO____SEVEN____SEVEN____TWO____TWO____FIVE____SEVEN__) or (gp___ONE____ZERO____ZERO____SEVEN____SIX____TWO____TWO____EIGHT____EIGHT__ and gp___ONE____ZERO____ZERO____SEVEN____SEVEN____TWO____FIVE____FIVE____TWO__) | -
MNXR105550: Amino Acid-Polyamine-Organocation (APC) TCDB:2.A.3.8.1 | L-Isoleucine [cytosol] + L-Serine [extracellular] ⇌ L-Isoleucine [extracellular] + L-Serine [cytosol] | several | - | gp___ONE____ZERO____ZERO____SEVEN____SIX____EIGHT____SIX____SIX____SEVEN__ | -
MNXR105560: Amino Acid-Polyamine-Organocation (APC) TCDB:2.A.3.8.1 | L-Isoleucine [cytosol] + L-Methionine [extracellular] ⇌ L-Isoleucine [extracellular] + L-Methionine [cytosol] | several | - | gp___ONE____ZERO____ZERO____SEVEN____SIX____EIGHT____SIX____SIX____SEVEN__ | -
MNXR105570: Amino Acid-Polyamine-Organocation (APC) TCDB:2.A.3.8.1 | L-Isoleucine [cytosol] + L-Tryptophan [extracellular] ⇌ L-Isoleucine [extracellular] + L-Tryptophan [cytosol] | several | - | gp___ONE____ZERO____ZERO____SEVEN____SIX____EIGHT____SIX____SIX____SEVEN__ | -
MNXR105580: Amino Acid-Polyamine-Organocation (APC) TCDB:2.A.3.8.1 | L-Isoleucine [cytosol] + L-Tyrosine [extracellular] ⇌ L-Isoleucine [extracellular] + L-Tyrosine [cytosol] | several | - | gp___ONE____ZERO____ZERO____SEVEN____SIX____EIGHT____SIX____SIX____SEVEN__ | -
MNXR105587: Amino Acid-Polyamine-Organocation (APC) TCDB:2.A.3.8.1 | L-Cysteine [extracellular] + L-Isoleucine [cytosol] ⇌ L-Cysteine [cytosol] + L-Isoleucine [extracellular] | several | - | gp___ONE____ZERO____ZERO____SEVEN____SIX____EIGHT____SIX____SIX____SEVEN__ | -
MNXR105606: Amino Acid-Polyamine-Organocation (APC) TCDB:2.A.3.8.1 | L-Homoserine [extracellular] + L-Isoleucine [cytosol] ⇌ L-Homoserine [cytosol] + L-Isoleucine [extracellular] | several | - | gp___ONE____ZERO____ZERO____SEVEN____SIX____EIGHT____SIX____SIX____SEVEN__ | -
MNXR105809: Y+LAT2 Utilized transport | Glycine [cytosol] + L-Isoleucine [extracellular] + Sodium [extracellular] → Sodium [cytosol] + Glycine [extracellular] + L-Isoleucine [cytosol] | several | - | gp___ONE____ZERO____ZERO____SEVEN____SIX____ZERO____FOUR____ZERO____THREE__ | -
MNXR105628: Y+LAT2 Utilized transport | Glycine [extracellular] + L-Isoleucine [cytosol] + Sodium [extracellular] → Glycine [cytosol] + L-Isoleucine [extracellular] + Sodium [cytosol] | several | - | gp___ONE____ZERO____ZERO____SEVEN____SIX____ZERO____FOUR____ZERO____THREE__ | -
MNXR105810: Y+LAT2 Utilized transport | L-Alanine [cytosol] + L-Isoleucine [extracellular] + Sodium [extracellular] → L-Alanine [extracellular] + L-Isoleucine [cytosol] + Sodium [cytosol] | several | - | gp___ONE____ZERO____ZERO____SEVEN____SIX____ZERO____FOUR____ZERO____THREE__ | -
MNXR105638: Y+LAT2 Utilized transport | L-Alanine [extracellular] + L-Isoleucine [cytosol] + Sodium [extracellular] → L-Alanine [cytosol] + L-Isoleucine [extracellular] + Sodium [cytosol] | several | - | gp___ONE____ZERO____ZERO____SEVEN____SIX____ZERO____FOUR____ZERO____THREE__ | -
MNXR105811: Y+LAT2 Utilized transport | L-Glutamine [cytosol] + L-Isoleucine [extracellular] + Sodium [extracellular] → L-Glutamine [extracellular] + L-Isoleucine [cytosol] + Sodium [cytosol] | several | - | gp___ONE____ZERO____ZERO____SEVEN____SIX____ZERO____FOUR____ZERO____THREE__ | -
MNXR105648: Y+LAT2 Utilized transport | L-Glutamine [extracellular] + L-Isoleucine [cytosol] + Sodium [extracellular] → L-Glutamine [cytosol] + L-Isoleucine [extracellular] + Sodium [cytosol] | several | - | gp___ONE____ZERO____ZERO____SEVEN____SIX____ZERO____FOUR____ZERO____THREE__ | -
MNXR105812: Y+LAT2 Utilized transport | L-Isoleucine [extracellular] + Sodium [extracellular] + L-Serine [cytosol] → L-Isoleucine [cytosol] + Sodium [cytosol] + L-Serine [extracellular] | several | - | gp___ONE____ZERO____ZERO____SEVEN____SIX____ZERO____FOUR____ZERO____THREE__ | -
MNXR105658: Y+LAT2 Utilized transport | Sodium [extracellular] + L-Isoleucine [cytosol] + L-Serine [extracellular] → L-Isoleucine [extracellular] + Sodium [cytosol] + L-Serine [cytosol] | several | - | gp___ONE____ZERO____ZERO____SEVEN____SIX____ZERO____FOUR____ZERO____THREE__ | -
MNXR105813: Y+LAT2 Utilized transport | L-Isoleucine [extracellular] + L-Methionine [cytosol] + Sodium [extracellular] → Sodium [cytosol] + L-Isoleucine [cytosol] + L-Methionine [extracellular] | several | - | gp___ONE____ZERO____ZERO____SEVEN____SIX____ZERO____FOUR____ZERO____THREE__ | -
MNXR105673: Y+LAT2 Utilized transport | L-Isoleucine [cytosol] + L-Methionine [extracellular] + Sodium [extracellular] → L-Isoleucine [extracellular] + L-Methionine [cytosol] + Sodium [cytosol] | several | - | gp___ONE____ZERO____ZERO____SEVEN____SIX____ZERO____FOUR____ZERO____THREE__ | -
MNXR105814: Y+LAT2 Utilized transport | Sodium [extracellular] + L-Isoleucine [extracellular] + L-Tryptophan [cytosol] → Sodium [cytosol] + L-Isoleucine [cytosol] + L-Tryptophan [extracellular] | several | - | gp___ONE____ZERO____ZERO____SEVEN____SIX____ZERO____FOUR____ZERO____THREE__ | -
MNXR105688: Y+LAT2 Utilized transport | Sodium [extracellular] + L-Isoleucine [cytosol] + L-Tryptophan [extracellular] → Sodium [cytosol] + L-Isoleucine [extracellular] + L-Tryptophan [cytosol] | several | - | gp___ONE____ZERO____ZERO____SEVEN____SIX____ZERO____FOUR____ZERO____THREE__ | -
MNXR105815: Y+LAT2 Utilized transport | L-Isoleucine [extracellular] + L-Phenylalanine [cytosol] + Sodium [extracellular] → L-Isoleucine [cytosol] + L-Phenylalanine [extracellular] + Sodium [cytosol] | several | - | gp___ONE____ZERO____ZERO____SEVEN____SIX____ZERO____FOUR____ZERO____THREE__ | -
MNXR105703: Y+LAT2 Utilized transport | L-Isoleucine [cytosol] + Sodium [extracellular] + L-Phenylalanine [extracellular] → L-Isoleucine [extracellular] + Sodium [cytosol] + L-Phenylalanine [cytosol] | several | - | gp___ONE____ZERO____ZERO____SEVEN____SIX____ZERO____FOUR____ZERO____THREE__ | -
MNXR105816: Y+LAT2 Utilized transport | L-Isoleucine [extracellular] + Sodium [extracellular] + L-Tyrosine [cytosol] → L-Isoleucine [cytosol] + Sodium [cytosol] + L-Tyrosine [extracellular] | several | - | gp___ONE____ZERO____ZERO____SEVEN____SIX____ZERO____FOUR____ZERO____THREE__ | -
MNXR105718: Y+LAT2 Utilized transport | L-Isoleucine [cytosol] + Sodium [extracellular] + L-Tyrosine [extracellular] → L-Isoleucine [extracellular] + Sodium [cytosol] + L-Tyrosine [cytosol] | several | - | gp___ONE____ZERO____ZERO____SEVEN____SIX____ZERO____FOUR____ZERO____THREE__ | -
MNXR105817: Y+LAT2 Utilized transport | L-Cysteine [cytosol] + L-Isoleucine [extracellular] + Sodium [extracellular] → L-Cysteine [extracellular] + L-Isoleucine [cytosol] + Sodium [cytosol] | several | - | gp___ONE____ZERO____ZERO____SEVEN____SIX____ZERO____FOUR____ZERO____THREE__ | -
MNXR105728: Y+LAT2 Utilized transport | L-Cysteine [extracellular] + L-Isoleucine [cytosol] + Sodium [extracellular] → L-Cysteine [cytosol] + L-Isoleucine [extracellular] + Sodium [cytosol] | several | - | gp___ONE____ZERO____ZERO____SEVEN____SIX____ZERO____FOUR____ZERO____THREE__ | -
MNXR105821: Y+LAT2 Utilized transport | L-Isoleucine [extracellular] + Sodium [extracellular] + L-Valine [cytosol] → L-Isoleucine [cytosol] + Sodium [cytosol] + L-Valine [extracellular] | several | - | gp___ONE____ZERO____ZERO____SEVEN____SIX____ZERO____FOUR____ZERO____THREE__ | -
MNXR105782: Y+LAT2 Utilized transport | Sodium [extracellular] + L-Homoserine [cytosol] + L-Valine [extracellular] → Sodium [cytosol] + L-Homoserine [extracellular] + L-Valine [cytosol] | several | - | gp___ONE____ZERO____ZERO____SEVEN____SIX____ZERO____FOUR____ZERO____THREE__ | -
MNXR105806: Y+LAT2 Utilized transport | Sodium [extracellular] + L-Homoserine [extracellular] + L-Valine [cytosol] → Sodium [cytosol] + L-Homoserine [cytosol] + L-Valine [extracellular] | several | - | gp___ONE____ZERO____ZERO____SEVEN____SIX____ZERO____FOUR____ZERO____THREE__ | -
MNXR105783: Y+LAT2 Utilized transport | Sodium [extracellular] + L-Isoleucine [cytosol] + L-Valine [extracellular] → L-Isoleucine [extracellular] + Sodium [cytosol] + L-Valine [cytosol] | several | - | gp___ONE____ZERO____ZERO____SEVEN____SIX____ZERO____FOUR____ZERO____THREE__ | -
MNXR105915: Amino Acid-Polyamine-Organocation (APC) TCDB:2.A.3.8.15 | L-Lysine [extracellular] + L-Valine [cytosol] → L-Lysine [cytosol] + L-Valine [extracellular] | several | - | gp___ONE____ZERO____ZERO____SEVEN____FIVE____NINE____SIX____ONE____TWO__ | -
MNXR105883: Y+LAT2 Utilized transport | L-Lysine [cytosol] + Sodium [extracellular] + L-Valine [extracellular] → L-Lysine [extracellular] + Sodium [cytosol] + L-Valine [cytosol] | several | - | gp___ONE____ZERO____ZERO____SEVEN____SIX____ZERO____FOUR____ZERO____THREE__ | -
MNXR105931: Amino Acid-Polyamine-Organocation (APC) TCDB:2.A.3.8.15 | L-Arginine [extracellular] + L-Valine [cytosol] → L-Arginine [cytosol] + L-Valine [extracellular] | several | - | gp___ONE____ZERO____ZERO____SEVEN____FIVE____NINE____SIX____ONE____TWO__ | -
MNXR105884: Y+LAT2 Utilized transport | Sodium [extracellular] + L-Arginine [cytosol] + L-Valine [extracellular] → Sodium [cytosol] + L-Arginine [extracellular] + L-Valine [cytosol] | several | - | gp___ONE____ZERO____ZERO____SEVEN____SIX____ZERO____FOUR____ZERO____THREE__ | -
MNXR105945: Amino Acid-Polyamine-Organocation (APC) TCDB:2.A.3.8.15 | Ornithine [extracellular] + L-Valine [cytosol] → Ornithine [cytosol] + L-Valine [extracellular] | several | - | gp___ONE____ZERO____ZERO____SEVEN____FIVE____NINE____SIX____ONE____TWO__ | -
MNXR105885: Y+LAT2 Utilized transport | Sodium [extracellular] + Ornithine [cytosol] + L-Valine [extracellular] → Sodium [cytosol] + Ornithine [extracellular] + L-Valine [cytosol] | several | - | gp___ONE____ZERO____ZERO____SEVEN____SIX____ZERO____FOUR____ZERO____THREE__ | -
MNXR105977: Amino Acid-Polyamine-Organocation (APC) TCDB:2.A.3.8.15 | L-Citrulline [extracellular] + L-Valine [cytosol] → L-Citrulline [cytosol] + L-Valine [extracellular] | several | - | gp___ONE____ZERO____ZERO____SEVEN____FIVE____NINE____SIX____ONE____TWO__ | -
MNXR105887: Y+LAT2 Utilized transport | Sodium [extracellular] + L-Citrulline [cytosol] + L-Valine [extracellular] → Sodium [cytosol] + L-Citrulline [extracellular] + L-Valine [cytosol] | several | - | gp___ONE____ZERO____ZERO____SEVEN____SIX____ZERO____FOUR____ZERO____THREE__ | -
MNXR105966: Amino Acid-Polyamine-Organocation (APC) TCDB:2.A.3.8.15 | L-Alanine [cytosol] + L-Citrulline [extracellular] → L-Alanine [extracellular] + L-Citrulline [cytosol] | several | - | gp___ONE____ZERO____ZERO____SEVEN____FIVE____NINE____SIX____ONE____TWO__ | -
MNXR95692: Alanine-Sodium symporter | Sodium [extracellular] + L-Alanine [extracellular] → L-Alanine [cytosol] + Sodium [cytosol] | several | - | gp___ONE____ZERO____ZERO____SIX____EIGHT____NINE____ONE____EIGHT____EIGHT__ or gp___ONE____ZERO____ZERO____SEVEN____SEVEN____TWO____SIX____ONE____SEVEN__ or gp___ONE____ZERO____ZERO____SEVEN____FIVE____ONE____ONE____NINE____FOUR__ or gp___ONE____ZERO____ZERO____SIX____EIGHT____NINE____ONE____SEVEN____SIX__ or gp___ONE____ZERO____ZERO____SEVEN____SIX____NINE____FIVE____ONE____ONE__ or gp___ONE____ZERO____ZERO____SEVEN____SIX____NINE____SEVEN____NINE____FIVE__ or gp___ONE____ZERO____ZERO____SEVEN____SEVEN____ONE____EIGHT____TWO____NINE__ or (gp___ONE____ZERO____ZERO____SEVEN____SIX____TWO____TWO____EIGHT____EIGHT__ and gp___ONE____ZERO____ZERO____SEVEN____SEVEN____TWO____TWO____FIVE____SEVEN__) or (gp___ONE____ZERO____ZERO____SEVEN____SIX____TWO____TWO____EIGHT____EIGHT__ and gp___ONE____ZERO____ZERO____SEVEN____SEVEN____TWO____FIVE____FIVE____TWO__) | -
MNXR105614: Y+LAT2 Utilized transport | Glycine [extracellular] + L-Alanine [cytosol] + Sodium [extracellular] → Glycine [cytosol] + L-Alanine [extracellular] + Sodium [cytosol] | several | - | gp___ONE____ZERO____ZERO____SEVEN____SIX____ZERO____FOUR____ZERO____THREE__ | -
MNXR105629: Y+LAT2 Utilized transport | Glycine [cytosol] + L-Alanine [extracellular] + Sodium [extracellular] → L-Alanine [cytosol] + Glycine [extracellular] + Sodium [cytosol] | several | - | gp___ONE____ZERO____ZERO____SEVEN____SIX____ZERO____FOUR____ZERO____THREE__ | -
MNXR105615: Y+LAT2 Utilized transport | L-Glutamine [cytosol] + Glycine [extracellular] + Sodium [extracellular] → L-Glutamine [extracellular] + Glycine [cytosol] + Sodium [cytosol] | several | - | gp___ONE____ZERO____ZERO____SEVEN____SIX____ZERO____FOUR____ZERO____THREE__ | -
MNXR105639: Y+LAT2 Utilized transport | L-Glutamine [extracellular] + Glycine [cytosol] + Sodium [extracellular] → L-Glutamine [cytosol] + Glycine [extracellular] + Sodium [cytosol] | several | - | gp___ONE____ZERO____ZERO____SEVEN____SIX____ZERO____FOUR____ZERO____THREE__ | -
MNXR105616: Y+LAT2 Utilized transport | Sodium [extracellular] + Glycine [extracellular] + L-Serine [cytosol] → Sodium [cytosol] + Glycine [cytosol] + L-Serine [extracellular] | several | - | gp___ONE____ZERO____ZERO____SEVEN____SIX____ZERO____FOUR____ZERO____THREE__ | -
MNXR105649: Y+LAT2 Utilized transport | L-Serine [extracellular] + Sodium [extracellular] + Glycine [cytosol] → Glycine [extracellular] + L-Serine [cytosol] + Sodium [cytosol] | several | - | gp___ONE____ZERO____ZERO____SEVEN____SIX____ZERO____FOUR____ZERO____THREE__ | -
MNXR105617: Y+LAT2 Utilized transport | Glycine [extracellular] + L-Methionine [cytosol] + Sodium [extracellular] → L-Methionine [extracellular] + Sodium [cytosol] + Glycine [cytosol] | several | - | gp___ONE____ZERO____ZERO____SEVEN____SIX____ZERO____FOUR____ZERO____THREE__ | -
MNXR105659: Y+LAT2 Utilized transport | Glycine [cytosol] + L-Methionine [extracellular] + Sodium [extracellular] → Glycine [extracellular] + L-Methionine [cytosol] + Sodium [cytosol] | several | - | gp___ONE____ZERO____ZERO____SEVEN____SIX____ZERO____FOUR____ZERO____THREE__ | -
MNXR105618: Y+LAT2 Utilized transport | Sodium [extracellular] + Glycine [extracellular] + L-Tryptophan [cytosol] → Glycine [cytosol] + Sodium [cytosol] + L-Tryptophan [extracellular] | several | - | gp___ONE____ZERO____ZERO____SEVEN____SIX____ZERO____FOUR____ZERO____THREE__ | -
MNXR105674: Y+LAT2 Utilized transport | L-Tryptophan [extracellular] + Glycine [cytosol] + Sodium [extracellular] → Sodium [cytosol] + Glycine [extracellular] + L-Tryptophan [cytosol] | several | - | gp___ONE____ZERO____ZERO____SEVEN____SIX____ZERO____FOUR____ZERO____THREE__ | -
MNXR105619: Y+LAT2 Utilized transport | Glycine [extracellular] + Sodium [extracellular] + L-Phenylalanine [cytosol] → Glycine [cytosol] + Sodium [cytosol] + L-Phenylalanine [extracellular] | several | - | gp___ONE____ZERO____ZERO____SEVEN____SIX____ZERO____FOUR____ZERO____THREE__ | -
MNXR105689: Y+LAT2 Utilized transport | Glycine [cytosol] + Sodium [extracellular] + L-Phenylalanine [extracellular] → Sodium [cytosol] + Glycine [extracellular] + L-Phenylalanine [cytosol] | several | - | gp___ONE____ZERO____ZERO____SEVEN____SIX____ZERO____FOUR____ZERO____THREE__ | -
MNXR105620: Y+LAT2 Utilized transport | Glycine [extracellular] + Sodium [extracellular] + L-Tyrosine [cytosol] → Glycine [cytosol] + Sodium [cytosol] + L-Tyrosine [extracellular] | several | - | gp___ONE____ZERO____ZERO____SEVEN____SIX____ZERO____FOUR____ZERO____THREE__ | -
MNXR105704: Y+LAT2 Utilized transport | Glycine [cytosol] + Sodium [extracellular] + L-Tyrosine [extracellular] → Glycine [extracellular] + Sodium [cytosol] + L-Tyrosine [cytosol] | several | - | gp___ONE____ZERO____ZERO____SEVEN____SIX____ZERO____FOUR____ZERO____THREE__ | -
MNXR105621: Y+LAT2 Utilized transport | L-Cysteine [cytosol] + Glycine [extracellular] + Sodium [extracellular] → Glycine [cytosol] + Sodium [cytosol] + L-Cysteine [extracellular] | several | - | gp___ONE____ZERO____ZERO____SEVEN____SIX____ZERO____FOUR____ZERO____THREE__ | -
MNXR105719: Y+LAT2 Utilized transport | L-Cysteine [extracellular] + Glycine [cytosol] + Sodium [extracellular] → L-Cysteine [cytosol] + Glycine [extracellular] + Sodium [cytosol] | several | - | gp___ONE____ZERO____ZERO____SEVEN____SIX____ZERO____FOUR____ZERO____THREE__ | -
MNXR105627: Y+LAT2 Utilized transport | Glycine [extracellular] + L-Homoserine [cytosol] + Sodium [extracellular] → Glycine [cytosol] + L-Homoserine [extracellular] + Sodium [cytosol] | several | - | gp___ONE____ZERO____ZERO____SEVEN____SIX____ZERO____FOUR____ZERO____THREE__ | -
MNXR105794: Y+LAT2 Utilized transport | Glycine [cytosol] + L-Homoserine [extracellular] + Sodium [extracellular] → Glycine [extracellular] + L-Homoserine [cytosol] + Sodium [cytosol] | several | - | gp___ONE____ZERO____ZERO____SEVEN____SIX____ZERO____FOUR____ZERO____THREE__ | -
MNXR105824: Y+LAT2 Utilized transport | Glycine [extracellular] + L-Lysine [cytosol] + Sodium [extracellular] → Glycine [cytosol] + L-Lysine [extracellular] + Sodium [cytosol] | several | - | gp___ONE____ZERO____ZERO____SEVEN____SIX____ZERO____FOUR____ZERO____THREE__ | -
MNXR105903: Amino Acid-Polyamine-Organocation (APC) TCDB:2.A.3.8.15 | Glycine [cytosol] + L-Lysine [extracellular] → Glycine [extracellular] + L-Lysine [cytosol] | several | - | gp___ONE____ZERO____ZERO____SEVEN____FIVE____NINE____SIX____ONE____TWO__ | -
MNXR105825: Y+LAT2 Utilized transport | Glycine [extracellular] + L-Arginine [cytosol] + Sodium [extracellular] → L-Arginine [extracellular] + Glycine [cytosol] + Sodium [cytosol] | several | - | gp___ONE____ZERO____ZERO____SEVEN____SIX____ZERO____FOUR____ZERO____THREE__ | -
MNXR105919: Amino Acid-Polyamine-Organocation (APC) TCDB:2.A.3.8.15 | L-Arginine [extracellular] + Glycine [cytosol] → L-Arginine [cytosol] + Glycine [extracellular] | several | - | gp___ONE____ZERO____ZERO____SEVEN____FIVE____NINE____SIX____ONE____TWO__ | -
MNXR105826: Y+LAT2 Utilized transport | Glycine [extracellular] + Sodium [extracellular] + Ornithine [cytosol] → Glycine [cytosol] + Sodium [cytosol] + Ornithine [extracellular] | several | - | gp___ONE____ZERO____ZERO____SEVEN____SIX____ZERO____FOUR____ZERO____THREE__ | -
MNXR105935: Amino Acid-Polyamine-Organocation (APC) TCDB:2.A.3.8.15 | Glycine [cytosol] + Ornithine [extracellular] → Glycine [extracellular] + Ornithine [cytosol] | several | - | gp___ONE____ZERO____ZERO____SEVEN____FIVE____NINE____SIX____ONE____TWO__ | -